Galactose metabolism - Streptococcus salivarius 57.I
KEGG pathway stf00052
Organism: Streptococcus salivarius 57.I (Prokaryotes > Bacteria > Bacilli > Streptococcus)
The steps and any description are KEGG's general ones. This genome's genes are matched to them by orthology.
Class: Metabolism > Carbohydrate metabolism

Galactose degradation, Leloir pathway, galactose => alpha-D-glucose-1P (module M00632, complete in this genome):
1. D-Galactose <=> alpha-D-Galactose (R10619, EC 5.1.3.3). Catalysed by aldose 1-epimerase: galM (Ssal_00775).
2. alpha-D-Galactose => alpha-D-Galactose 1-phosphate. ATP + alpha-D-Galactose <=> ADP + alpha-D-Galactose 1-phosphate (R01092, EC 2.7.1.6). Catalysed by galactokinase: galK (Ssal_00772).
3. alpha-D-Galactose 1-phosphate + UDP-glucose <=> UDP-alpha-D-galactose + D-Glucose 1-phosphate. UDP-glucose + alpha-D-Galactose 1-phosphate <=> D-Glucose 1-phosphate + UDP-alpha-D-galactose (R00955, EC 2.7.7.12). Catalysed by UDPglucose--hexose-1-phosphate uridylyltransferase: galT (Ssal_00773).
4. UDP-alpha-D-galactose <=> UDP-glucose. UDP-glucose <=> UDP-alpha-D-galactose (R00291, EC 5.1.3.2). Catalysed by UDP-glucose 4-epimerase: galE (Ssal_00774).

Further reactions:
  D-Tagatose 6-phosphate <=> D-Tagatose 1,6-bisphosphate. D-Tagatose 6-phosphate + ATP <=> D-Tagatose 1,6-bisphosphate + ADP (R03236, EC 2.7.1.11). Catalysed by 6-phosphofructokinase 1: pfk (Ssal_01270).
  D-Tagatose 6-phosphate <=> D-Tagatose 1,6-bisphosphate. CTP + D-Tagatose 6-phosphate <=> CDP + D-Tagatose 1,6-bisphosphate (R03237, EC 2.7.1.11). Catalysed by 6-phosphofructokinase 1: pfk.
  D-Tagatose 6-phosphate <=> D-Tagatose 1,6-bisphosphate. UTP + D-Tagatose 6-phosphate <=> UDP + D-Tagatose 1,6-bisphosphate (R03238, EC 2.7.1.11). Catalysed by 6-phosphofructokinase 1: pfk.
  D-Tagatose 6-phosphate <=> D-Tagatose 1,6-bisphosphate. ITP + D-Tagatose 6-phosphate <=> IDP + D-Tagatose 1,6-bisphosphate (R03239, EC 2.7.1.11). Catalysed by 6-phosphofructokinase 1: pfk.
  Lactose => alpha-D-Glucose + D-Galactose. Lactose + H2O <=> alpha-D-Glucose + D-Galactose (R01678, EC 3.2.1.23). Catalysed by beta-galactosidase: lacZ (Ssal_00777).
  alpha-D-Glucose <=> alpha-D-Glucose 6-phosphate. ATP + alpha-D-Glucose <=> ADP + alpha-D-Glucose 6-phosphate (R01786, EC 2.7.1.2). Catalysed by glucokinase: glk (Ssal_01383).
  Galactan => D-Galactose. Galactan + H2O <=> D-Galactose + Galactan (R01105, EC 3.2.1.23). Catalysed by beta-galactosidase: lacZ.
  Sucrose => D-Glucose + D-Fructose. Sucrose + H2O <=> D-Fructose + D-Glucose (R00801, EC 3.2.1.26). Catalysed by beta-fructofuranosidase: sacA (Ssal_00286).
  Raffinose => Melibiose. Raffinose + H2O <=> Melibiose + D-Fructose (R02410, EC 3.2.1.26). Catalysed by beta-fructofuranosidase: sacA.
  Stachyose => D-Gal alpha 1->6D-Gal alpha 1->6D-Glucose. Stachyose + H2O <=> D-Gal alpha 1->6D-Gal alpha 1->6D-Glucose + D-Fructose (R03635, EC 3.2.1.26). Catalysed by beta-fructofuranosidase: sacA.
  D-Glucose 1-phosphate <=> UDP-glucose. UTP + D-Glucose 1-phosphate <=> Diphosphate + UDP-glucose (R00289, EC 2.7.7.9). Catalysed by UTP--glucose-1-phosphate uridylyltransferase: galU (Ssal_00175).
  D-Glucose 1-phosphate <=> alpha-D-Glucose 6-phosphate (R00959, EC 5.4.2.2). Catalysed by phosphoglucomutase: manB (Ssal_00935).

Modules complete in this genome:
  Galactose degradation, Leloir pathway, galactose => alpha-D-glucose-1P (M00632)
  UDP-Gal biosynthesis, Gal => UDP-Gal (M00554)
